One subsystem of Path2Models BMID000000140604, a genome-scale metabolic model of Leptospirillum ferrooxidans (strain C2-3): 7 reactions and 16 genes.
The model assigns no subsystems; reactions are grouped by the KEGG pathway of their KEGG reaction, so a group may be only a fragment of its pathway. Arrows are two-way because the pipeline did not curate directions.

reaction | equation | compartment | EC | gene rule | PMID
L-glutamate 1-carboxy-lyase (4-aminobutanoate-forming) | H(+) + L-glutamate <-> CO(2) + 4-aminobutanoate | intracellular | 4.1.1.15, 4.1.1.19 | LFE_0950 | -
pyruvate:ferredoxin 2-oxidoreductase (CoA-acetylating) | H(+) + CO(2) + reduced ferredoxin + acetyl-CoA(4-) <-> CoA + oxidized ferredoxin + pyruvate | intracellular | 1.2.7.-, 1.2.7.1 | LFE_0042 or LFE_0043 or LFE_0044 or LFE_2331 or LFE_2332 or LFE_2333 or LFE_2337 or LFE_2338 or LFE_2339 or LFE_0205 or LFE_1773 | -
pyruvate:pyruvate acetaldehydetransferase (decarboxylating) | H(+) + 2 pyruvate <-> CO(2) + 2-acetyllactate | intracellular | 2.2.1.6, 4.1.3.18 | LFE_2480 or LFE_2481 | -
Acetyl-CoA:formate C-acetyltransferase | CoA + pyruvate <-> acetyl-CoA(4-) + formate | intracellular | 1.97.1.4, 2.3.1.54 | LFE_0042 or LFE_0043 or LFE_0044 or LFE_0205 or LFE_1773 or LFE_2331 or LFE_2332 or LFE_2333 or LFE_2337 or LFE_2338 or LFE_2339 | -
(S)-3-Hydroxybutanoyl-CoA:NADP+ oxidoreductase | H(+) + acetoacetyl-CoA(4-) + NADPH <-> (S)-3-hydroxybutanoyl-CoA(4-) + NADP(+) | intracellular | 1.1.1.157, 1.1.1.35 | LFE_0939 | -
(S)-3-Hydroxybutanoyl-CoA:NAD+ oxidoreductase | H(+) + NADH(2-) + acetoacetyl-CoA(4-) <-> (S)-3-hydroxybutanoyl-CoA(4-) + NAD(+) | intracellular | 1.1.1.157, 1.1.1.211, 1.1.1.35 | LFE_0939 | -
Succinate:ubiquinone oxidoreductase | succinate(2-) + Ubiquinone <-> Ubiquinol + fumarate(2-) | intracellular | 1.3.5.1 | LFE_1801 | -

Subsystem: Butanoate metabolism